Organism: Homo sapiens
Category: Metabolic

Description
A triglyceride (TG, triacylglycerol, TAG, or triacylglyceride) is an ester derived from glycerol and three fatty acids. Triglycerides are the main constituents of body fat in humans and other animals, as well as vegetable fat. They are also present in the blood to enable the bidirectional transference of adipose fat and blood glucose from the liver, and are a major component of human skin oils. (Wikipedia) De novo biosynthesis of triglycerides is also known as the phosphatidic acid pathway, and it is mainly associated with the liver and adipose tissue. All membrane-localized enzymes are coloured dark green in the image. First, dihydroxyacetone phosphate (or glycerone phosphate) from glycolysis is used by the cytosolic enzyme glycerol-3-phosphate dehydrogenase [NAD(+)] to synthesize sn-glycerol 3-phosphate. Second, the mitochondrial outer membrane enzyme glycerol-3-phosphate acyltransferase esterifies an acyl-group to the sn-1 position of sn-glycerol 3-phosphate to form 1-acyl-sn-glycerol 3-phosphate (lysophosphatidic acid or LPA). The next three steps are localized to the endoplasmic reticulum membrane. The enzyme 1-acyl-sn-glycerol-3-phosphate acyltransferase converts LPA into phosphatidic acid (1,2-diacyl-sn-glycerol 3-phosphate) by esterifying an acyl-group to the sn-2 position of the glycerol backbone. Next, magnesium-dependent phosphatidate phosphatase catalyzes the conversion of phosphatidic acid into diacylglycerol. Last, the enzyme diacylglycerol O-acyltransferase synthesizes triacylglycerol from diacylglycerol and a fatty acyl-CoA.

Proteins
Glycerol-3-phosphate acyltransferase 1, mitochondrial (GPAM, Q9HCL2); Glycerol-3-phosphate dehydrogenase [NAD(+)], cytoplasmic (GPD1, P21695); 1-acyl-sn-glycerol-3-phosphate acyltransferase alpha (AGPAT1, Q99943); Diacylglycerol O-acyltransferase 1 (DGAT1, O75907); Phosphatidate phosphatase LPIN1 (LPIN1, Q14693)

Metabolites
Anteisoheptadecanoyl-CoA; Coenzyme A; DG(22:0/a-17:0/0:0); Dihydroxyacetone phosphate; Docosanoyl-CoA; Glycerol 3-phosphate; Heptadecanoyl-CoA; Hydrogen Ion; LPA(22:0/0:0); NAD; NADH; PA(22:0/a-17:0); Phosphate; TG(22:0/a-17:0/17:0); Water

Reactions
1. NADH + Dihydroxyacetone phosphate + Hydrogen Ion => NAD + Glycerol 3-phosphate; catalysed by Glycerol-3-phosphate dehydrogenase [NAD(+)], cytoplasmic (GPD1)
2. Docosanoyl-CoA + Glycerol 3-phosphate => Coenzyme A + LPA(22:0/0:0); catalysed by Glycerol-3-phosphate acyltransferase 1, mitochondrial (GPAM)
3. Anteisoheptadecanoyl-CoA + LPA(22:0/0:0) => Coenzyme A + PA(22:0/a-17:0); catalysed by 1-acyl-sn-glycerol-3-phosphate acyltransferase alpha (AGPAT1)
4. Water + PA(22:0/a-17:0) => DG(22:0/a-17:0/0:0) + Phosphate; catalysed by Phosphatidate phosphatase LPIN1 (LPIN1)
5. Heptadecanoyl-CoA + DG(22:0/a-17:0/0:0) => Coenzyme A + TG(22:0/a-17:0/17:0); catalysed by Diacylglycerol O-acyltransferase 1 (DGAT1)

Linked pathways
Glycolysis via Dihydroxyacetone phosphate

References
PMID 18238778, PMID 21873652, PMID 16214399, PMID 8944226, PMID 24549054, PMID 7772607, PMID 14702039, PMID 17974005

Pathway: De Novo Triacylglycerol Biosynthesis TG(22:0/a-17:0/17:0) (SMP0036398, PW037300)